# Cardiolipin Biosynthesis CL(10:0/a-13:0/18:0/23:0) (SMP0179259)

Organism: Homo sapiens
Category: Metabolite Pathway / Metabolic

## Summary
Cardiolipin (CL) is an important component of the inner mitochondrial membrane where it constitutes about 20% of the total lipid composition. It is essential for the optimal function of numerous enzymes that are involved in mitochondrial energy metabolism (Wikipedia). Cardiolipin biosynthesis occurs mainly in the mitochondria, but there also exists an alternative synthesis route for CDP-diacylglycerol that takes place in the endoplasmic reticulum. This second route may supplement this pathway. All membrane-localized enzymes are coloured dark green in the image. First, dihydroxyacetone phosphate (or glycerone phosphate) from glycolysis is used by the cytosolic enzyme glycerol-3-phosphate dehydrogenase [NAD(+)] to synthesize sn-glycerol 3-phosphate. Second, the mitochondrial outer membrane enzyme glycerol-3-phosphate acyltransferase esterifies an acyl-group to the sn-1 position of sn-glycerol 3-phosphate to form 1-acyl-sn-glycerol 3-phosphate (lysophosphatidic acid or LPA). Third, the enzyme 1-acyl-sn-glycerol-3-phosphate acyltransferase converts LPA into phosphatidic acid (PA or 1,2-diacyl-sn-glycerol 3-phosphate) by esterifying an acyl-group to the sn-2 position of the glycerol backbone. PA is then transferred to the inner mitochondrial membrane to continue cardiolipin synthesis. Fourth, magnesium-dependent phosphatidate cytidylyltransferase catalyzes the conversion of PA into CDP-diacylglycerol. Fifth, CDP-diacylglycerol--glycerol-3-phosphate 3-phosphatidyltransferase synthesizes phosphatidylglycerophosphate (PGP). Sixth, phosphatidylglycerophosphatase and protein-tyrosine phosphatase dephosphorylates PGP to form phosphatidylglycerol (PG). Last, cardiolipin synthase catalyzes the synthesis of cardiolipin by transferring a phosphatidyl group from a second CDP-diacylglycerol to PG. It requires a divalent metal cation cofactor.

## References
PMID 16678169, PMID 21173190, PMID 22409430, PMID 16460752, PMID 24549054, PMID 7772607, PMID 14702039, PMID 17974005